Cardiolipin Biosynthesis CL(i-12:0/i-17:0/i-20:0/21:0) (SMP0456334)

Organism: Homo sapiens
Category: Metabolite Pathway / Metabolic

Description
Cardiolipin (CL) is an important component of the inner mitochondrial membrane where it constitutes about 20% of the total lipid composition. It is essential for the optimal function of numerous enzymes that are involved in mitochondrial energy metabolism (Wikipedia). Cardiolipin biosynthesis occurs mainly in the mitochondria, but there also exists an alternative synthesis route for CDP-diacylglycerol that takes place in the endoplasmic reticulum. This second route may supplement this pathway. All membrane-localized enzymes are coloured dark green in the image. First, dihydroxyacetone phosphate (or glycerone phosphate) from glycolysis is used by the cytosolic enzyme glycerol-3-phosphate dehydrogenase [NAD(+)] to synthesize sn-glycerol 3-phosphate. Second, the mitochondrial outer membrane enzyme glycerol-3-phosphate acyltransferase esterifies an acyl-group to the sn-1 position of sn-glycerol 3-phosphate to form 1-acyl-sn-glycerol 3-phosphate (lysophosphatidic acid or LPA). Third, the enzyme 1-acyl-sn-glycerol-3-phosphate acyltransferase converts LPA into phosphatidic acid (PA or 1,2-diacyl-sn-glycerol 3-phosphate) by esterifying an acyl-group to the sn-2 position of the glycerol backbone. PA is then transferred to the inner mitochondrial membrane to continue cardiolipin synthesis. Fourth, magnesium-dependent phosphatidate cytidylyltransferase catalyzes the conversion of PA into CDP-diacylglycerol. Fifth, CDP-diacylglycerol--glycerol-3-phosphate 3-phosphatidyltransferase synthesizes phosphatidylglycerophosphate (PGP). Sixth, phosphatidylglycerophosphatase and protein-tyrosine phosphatase dephosphorylates PGP to form phosphatidylglycerol (PG). Last, cardiolipin synthase catalyzes the synthesis of cardiolipin by transferring a phosphatidyl group from a second CDP-diacylglycerol to PG. It requires a divalent metal cation cofactor.

Reactions among these elements
1. Dihydroxyacetone phosphate + NADH => Glycerol 3-phosphate + NAD; enzyme: Glycerol-3-phosphate dehydrogenase [NAD(+)], cytoplasmic (GPD1)
2. Isododecanoyl-CoA + Glycerol 3-phosphate => Coenzyme A + LysoPA(i-12:0/0:0); enzyme: Glycerol-3-phosphate acyltransferase (GPAM)
3. LysoPA(i-12:0/0:0) + Isoheptadecanoyl-CoA => PA(i-12:0/i-17:0) + Coenzyme A; enzyme: 1-Acyl-sn-glycerol-3-phosphate acyltransferase epsilon (AGPAT5)
4. Cytidine triphosphate + PA(i-12:0/i-17:0) => Pyrophosphate + CDP-DG(i-12:0/i-17:0); enzyme: Phosphatidate cytidylyltransferase 2 (CDS2)
5. CDP-DG(i-12:0/i-17:0) + Glycerol 3-phosphate => PGP(i-12:0/i-17:0) + Cytidine monophosphate; enzyme: CDP-diacylglycerol--glycerol-3-phosphate 3-phosphatidyltransferase, mitochondrial (PGS1)

Proteins
Glycerol-3-phosphate dehydrogenase [NAD(+)], cytoplasmic (GPD1, P21695); 1-Acyl-sn-glycerol-3-phosphate acyltransferase epsilon (AGPAT5, Q9NUQ2); Phosphatidate cytidylyltransferase 2 (CDS2, O95674); CDP-diacylglycerol--glycerol-3-phosphate 3-phosphatidyltransferase, mitochondrial (PGS1, Q32NB8); Phosphatidylglycerophosphatase and protein-tyrosine phosphatase 1 (PTPMT1, Q8WUK0); Cardiolipin synthase (CRLS1, Q9UJA2); Glycerol-3-phosphate acyltransferase

Genes in the diagram
GPAM

Metabolites
CDP-DG(i-12:0/i-17:0); Coenzyme A; Cytidine monophosphate; Cytidine triphosphate; Dihydroxyacetone phosphate; Glycerol 3-phosphate; Hydrogen Ion; Isododecanoyl-CoA; Isoheptadecanoyl-CoA; LysoPA(i-12:0/0:0); NAD; NADH; PA(i-12:0/i-17:0); PG(16:0/16:0); PGP(i-12:0/i-17:0); Phosphate; Pyrophosphate; Water

References
PMID 16678169, PMID 21173190, PMID 22409430, PMID 16460752, PMID 24549054, PMID 7772607, PMID 14702039, PMID 17974005